Pathway: Vitamin B6 metabolism - Alteromonas mediterranea DE
KEGG pathway amc00750
Organism: Alteromonas mediterranea DE (Prokaryotes > Bacteria > other Gammaproteobacteria > Alteromonas)
Derived from the reference map by orthology, which does not show that the pathway is active here.
Only part of this genome's gene assignments is listed here.
Class: Metabolism > Metabolism of cofactors and vitamins

Pyridoxal phosphate biosynthesis, erythrose-4P => pyridoxal-P (module M00124, complete in this genome)
(1) D-Erythrose 4-phosphate <=> 4-Phospho-D-erythronate. D-Erythrose 4-phosphate + NAD+ + H2O <=> 4-Phospho-D-erythronate + NADH + H+ (R01825, EC 1.2.1.72). Catalysed by D-erythrose 4-phosphate dehydrogenase: gapA (MADE_1004350).
(2) 4-Phospho-D-erythronate <=> 2-Oxo-3-hydroxy-4-phosphobutanoate. Reaction R04210.
(3) 2-Oxo-3-hydroxy-4-phosphobutanoate <=> O-Phospho-4-hydroxy-L-threonine. O-Phospho-4-hydroxy-L-threonine + 2-Oxoglutarate <=> 2-Oxo-3-hydroxy-4-phosphobutanoate + L-Glutamate (R05085, EC 2.6.1.52). Catalysed by phosphoserine aminotransferase: MADE_000001022120.
(4) O-Phospho-4-hydroxy-L-threonine => 2-Amino-3-oxo-4-phosphonooxybutyrate. O-Phospho-4-hydroxy-L-threonine + NAD+ <=> 2-Amino-3-oxo-4-phosphonooxybutyrate + NADH + H+ (R05681, EC 1.1.1.262). Catalysed by 4-hydroxythreonine-4-phosphate dehydrogenase: pdxA (MADE_1003985).
(5) 2-Amino-3-oxo-4-phosphonooxybutyrate => 3-Amino-2-oxopropyl phosphate. 2-Amino-3-oxo-4-phosphonooxybutyrate <=> 3-Amino-2-oxopropyl phosphate + CO2 (R07406, EC 1.1.1.262). Catalysed by 4-hydroxythreonine-4-phosphate dehydrogenase: pdxA.
(6) 3-Amino-2-oxopropyl phosphate => Pyridoxine phosphate. Reaction R05838.
(7) Pyridoxine phosphate => Pyridoxal phosphate. Reaction R00278.

Modules complete in this genome
  Pyridoxal phosphate biosynthesis, erythrose-4P => pyridoxal-P (M00124)
